GCF_009874135.1 (pascalaldo/bigg_models_data): Lysine biosynthesis
Organism: an organism or community that the file does not name
4 reactions and 3 genes.
The model file names no subsystems; reactions are grouped by the subsystem or pathway that their identifiers have in BiGG, VMH, KEGG or MetaCyc, so a group may be only a fragment of its pathway.

1. Dihydrodipicolinate reductase (NADH) reversible (DHDPRx_r), EC 1.3.1.26
   2,3-Dihydrodipicolinate + H+ + NADH → NAD+ + 2,3,4,5-Tetrahydrodipicolinate  (cytosol)
   Genes: CLOINNGCF_009874135_00605
   MetaNetX MNXR134417

2. L-2,3,4,5-tetrahydrodipicolinate N2-acetyltransferase (THPAT), EC 2.3.1.-, 2.3.1.89
   Acetyl-CoA + H2O + 2,3,4,5-Tetrahydrodipicolinate ⇌ CoA + N-Acetyl-L-2-amino-6-oxopimelate  (cytosol)
   Genes: CLOINNGCF_009874135_00600
   Rhea 13085, 13086; KEGG R04364; MetaNetX MNXR95864

3. E N-acetyl-L,L-diaminopimelate aminotransferase (ADAPAT), EC 2.6.1.-
   L-Glutamate + N-Acetyl-L-2-amino-6-oxopimelate ⇌ 2-Oxoglutarate + N6-Acetyl-LL-2,6-diaminoheptanedioate  (cytosol)
   Rhea 25315, 25316; KEGG R04467; MetaNetX MNXR95434

4. N-acetyl-L,L-diaminopimelate deacetylase (DAPDA), EC 3.5.1.47
   H2O + N6-Acetyl-LL-2,6-diaminoheptanedioate ⇌ LL-2,6-Diaminoheptanedioate + Acetate  (cytosol)
   Genes: CLOINNGCF_009874135_00630
   Rhea 20405, 20406; KEGG R02733; MetaNetX MNXR97140